Aminosugar metabolism in Acinetobacter baumannii Naval 21
Subsystem of AGORA2 Acinetobacter baumannii Naval 21, a genome-scale metabolic model of Acinetobacter baumannii Naval 21, version 2.01. It holds 7 reactions and 7 genes.

reaction | equation | compartment | EC | gene rule | PMID
GF6PTA: Glutamine-Fructose-6-Phosphate Transaminase | D-Fructose 6-phosphate + L-glutamine -> D-Glucosamine 6-phosphate + L-glutamate | cytosol | 2.6.1.16 | 903923.3.1108.peg | -
UAGDP: UDP-N-Acetylglucosamine Diphosphorylase | N-Acetyl-D-glucosamine 1-phosphate + H+ + UTP -> Diphosphate + UDP-N-acetyl-alpha-D-glucosamine(2-) | cytosol | 2.7.7.23 | 903923.3.1107_5_4.peg | -
UAG2E: UDP-N-acetylglucosamine 2-epimerase | UDP-N-acetyl-alpha-D-glucosamine(2-) <-> UDP-N-acetyl-D-mannosamine | cytosol | 5.1.3.14 | ACINNAV21_RS05530 | -
UAG2EMA: UDP-N-acetyl-D-glucosamine 2-epimerase (Hydrolysis) | H2O + UDP-N-acetyl-alpha-D-glucosamine(2-) <-> N-acetyl-D-mannosamine + H+ + UDP | cytosol | 3.2.1.183, 5.1.3.14, 5.1.3.7 | ACINNAV21_RS05530 | -
UAG4E: UDP-N-Acetylglucosamine 4-Epimerase | UDP-N-acetyl-alpha-D-glucosamine(2-) <-> UDP-N-acetyl-D-galactosamine(2-) | cytosol | 5.1.3.7 | ACINNAV21_RS22185 or ACINNAV21_RS09295 | -
UAGAAT: UDP-N-acetylglucosamine acyltransferase | (R)-3-Hydroxytetradecanoyl-[acyl-carrier protein] + UDP-N-acetyl-alpha-D-glucosamine(2-) <-> acyl carrier protein + UDP-3-O-(3-hydroxytetradecanoyl)-N-acetylglucosamine | cytosol | 2.3.1.129 | ACINNAV21_RS09175 | -
UAGCVT_r: UDP-N-acetylglucosamine 1-carboxyvinyltransferase (EC 2.5.1.7) | Phosphoenolpyruvate + UDP-N-acetyl-alpha-D-glucosamine(2-) <-> phosphate + UDP-N-acetyl-3-O-(1-carboxyvinyl)-D-glucosamine | cytosol | 2.5.1.7 | ACINNAV21_RS07010 | -

Genes: 903923.3.1108.peg, ACINNAV21_RS05530, ACINNAV21_RS22185, ACINNAV21_RS09295, ACINNAV21_RS09175, ACINNAV21_RS07010, 903923.3.1107_5_4.peg